Phenylalanine metabolism in an organism or community that the file does not name
Subsystem of Psychrobacter_sp_S18_bc14_testmultiplegenomes (TheMEMOLab/SalmonMicrobialGenomeAtlas_SMGA), a genome-scale metabolic model of an organism or community that the file does not name. It holds 6 reactions and 20 genes.
The model file names no subsystems; reactions are grouped by the subsystem or pathway that their identifiers have in BiGG, VMH, KEGG or MetaCyc, so a group may be only a fragment of its pathway.

reaction | equation | compartment | EC | gene rule | PMID
R_rxn00171: acetaldehyde NAD plus oxidoreductase CoA acetylating | NAD+ + CoA + Acetaldehyde ⇌ H+ + NADH + Acetyl-CoA | cytosol | 1.2.1.10 | Psychrobacter_sp._S18_bc14__testmultiplegenomes.RAST.CDS.224 or Psychrobacter_sp._S18_bc14__testmultiplegenomes.RAST.CDS.506 | -
R_rxn00598: Succinyl CoA acetyl CoA C acyltransferase | 5 H+ + Acetyl-CoA + Succinyl-CoA → CoA + 3-Oxoadipyl-CoA | cytosol | 2.3.1.-, 2.3.1.16, 2.3.1.174 | Psychrobacter_sp._S18_bc14__testmultiplegenomes.RAST.CDS.294 or Psychrobacter_sp._S18_bc14__testmultiplegenomes.RAST.CDS.251 | -
R_rxn04750: S 3 hydroxyacyl CoA NAD plus oxidoreductase | 4 H+ + NAD+ + (3S)-3-Hydroxyadipyl-CoA ⇌ NADH + 3-Oxoadipyl-CoA | cytosol | 1.1.1.157, 1.1.1.35 | (Psychrobacter_sp._S18_bc14__testmultiplegenomes.RAST.CDS.3391 or Psychrobacter_sp._S18_bc14__testmultiplegenomes.RAST.CDS.1959 or Psychrobacter_sp._S18_bc14__testmultiplegenomes.RAST.CDS.1960 or Psychrobacter_sp._S18_bc14__testmultiplegenomes.RAST.CDS.3390 or Psychrobacter_sp._S18_bc14__testmultiplegenomes.RAST.CDS.250) and (Psychrobacter_sp._S18_bc14__testmultiplegenomes.RAST.CDS.3391 or Psychrobacter_sp._S18_bc14__testmultiplegenomes.RAST.CDS.3390) | -
R_rxn00493: L Phenylalanine 2 oxoglutarate aminotransferase | 2-Oxoglutarate + L-Phenylalanine ⇌ L-Glutamate + Phenylpyruvate | cytosol | 2.6.1.1, 2.6.1.5, 2.6.1.57 | Psychrobacter_sp._S18_bc14__testmultiplegenomes.RAST.CDS.706 or (Psychrobacter_sp._S18_bc14__testmultiplegenomes.RAST.CDS.3555 or Psychrobacter_sp._S18_bc14__testmultiplegenomes.RAST.CDS.1 or Psychrobacter_sp._S18_bc14__testmultiplegenomes.RAST.CDS.3556) or (Psychrobacter_sp._S18_bc14__testmultiplegenomes.RAST.CDS.746 and Psychrobacter_sp._S18_bc14__testmultiplegenomes.RAST.CDS.1915) or (Psychrobacter_sp._S18_bc14__testmultiplegenomes.RAST.CDS.899 or Psychrobacter_sp._S18_bc14__testmultiplegenomes.RAST.CDS.3538) | -
R_rxn00999: Phenylpyruvate oxygen oxidoreductase hydroxylating decarboxylating | O2 + Phenylpyruvate → CO2 + 2-Hydroxyphenylacetate | cytosol | 1.13.11.27 | Psychrobacter_sp._S18_bc14__testmultiplegenomes.RAST.CDS.704 | -
R_rxn01315: L Phenylalanine tetrahydrobiopterin oxygen oxidoreductase 4 hydroxylating | O2 + L-Phenylalanine + Tetrahydrobiopterin → H2O + L-Tyrosine + 6,7-Dihydrobiopterin | cytosol | 1.14.16.1 | Psychrobacter_sp._S18_bc14__testmultiplegenomes.RAST.CDS.703 or Psychrobacter_sp._S18_bc14__testmultiplegenomes.RAST.CDS.702 | -

Genes: Psychrobacter_sp._S18_bc14__testmultiplegenomes.RAST.CDS.224, Psychrobacter_sp._S18_bc14__testmultiplegenomes.RAST.CDS.506, Psychrobacter_sp._S18_bc14__testmultiplegenomes.RAST.CDS.706, Psychrobacter_sp._S18_bc14__testmultiplegenomes.RAST.CDS.3555, Psychrobacter_sp._S18_bc14__testmultiplegenomes.RAST.CDS.1, Psychrobacter_sp._S18_bc14__testmultiplegenomes.RAST.CDS.3556, Psychrobacter_sp._S18_bc14__testmultiplegenomes.RAST.CDS.746, Psychrobacter_sp._S18_bc14__testmultiplegenomes.RAST.CDS.1915, Psychrobacter_sp._S18_bc14__testmultiplegenomes.RAST.CDS.899, Psychrobacter_sp._S18_bc14__testmultiplegenomes.RAST.CDS.3538, Psychrobacter_sp._S18_bc14__testmultiplegenomes.RAST.CDS.294, Psychrobacter_sp._S18_bc14__testmultiplegenomes.RAST.CDS.251, Psychrobacter_sp._S18_bc14__testmultiplegenomes.RAST.CDS.704, Psychrobacter_sp._S18_bc14__testmultiplegenomes.RAST.CDS.703, Psychrobacter_sp._S18_bc14__testmultiplegenomes.RAST.CDS.702, Psychrobacter_sp._S18_bc14__testmultiplegenomes.RAST.CDS.3391, Psychrobacter_sp._S18_bc14__testmultiplegenomes.RAST.CDS.1959, Psychrobacter_sp._S18_bc14__testmultiplegenomes.RAST.CDS.1960, Psychrobacter_sp._S18_bc14__testmultiplegenomes.RAST.CDS.3390, Psychrobacter_sp._S18_bc14__testmultiplegenomes.RAST.CDS.250